RNA degradation - Nocardioides sp. JQ2195
KEGG pathway noca03018
Organism: Nocardioides sp. JQ2195 (Prokaryotes > Bacteria > Actinomycetota > Nocardioides)
Genes are placed on KEGG's reference pathway by orthology. The organism may not use every step.
Only part of this genome's gene assignments is listed here.
Class: Genetic Information Processing > Folding, sorting and degradation

Genes
  ncot_01865: polyphosphate kinase [K00937; EC 2.7.4.1]
  ncot_06380: polyribonucleotide nucleotidyltransferase [K00962; EC 2.7.7.8]
  eno (ncot_15435): enolase 1/2/3 [K01689; EC 4.2.1.11]
  ncot_13140: transcription termination factor Rho [K03628]
  ncot_00425: ATP-dependent DNA helicase RecQ [K03654; EC 5.6.2.4]
  dnaK (ncot_01390): molecular chaperone DnaK [K04043]
  groL (ncot_03245): chaperonin GroEL [K04077; EC 5.6.1.7]
  groL (ncot_03805): chaperonin GroEL [K04077; EC 5.6.1.7]
  ncot_18575: ATP-dependent RNA helicase DeaD [K05592; EC 5.6.2.7]
  ncot_05335: ribonuclease E [K08300; EC 3.1.26.12]
  ncot_10815: ribonuclease J [K12574; EC 3.1.-.-]
